One subsystem of AGORA2 Escherichia coli KTE127, a genome-scale metabolic model of Escherichia coli KTE127, version 2.01: 1155 reactions (part 5 of 5).

937. SKF 104557 Carbamyl Glucuronide diffusion extracellular to periplasm
   SKF 104557 Carbamyl Glucuronide [extracellular space] ⇌ SKF 104557 Carbamyl Glucuronide [periplasm]

938. Glucuronate transport in via proton symport SKF 104557 Carbamyl Glucuronide, periplasmatic
   H+ [periplasm] + SKF 104557 Carbamyl Glucuronide [periplasm] → H+ [cytosol] + SKF 104557 Carbamyl Glucuronide [cytosol]

939. beta-glucuronidase reaction product export SKF 104557  (N-Despropyl Ropinirole), periplasmatic
   SKF 104557 (N-Despropyl Ropinirole) [cytosol] → SKF 104557 (N-Despropyl Ropinirole) [periplasm]

940. SKF 104557  (N-Despropyl Ropinirole) diffusion extracellular to periplasm
   SKF 104557 (N-Despropyl Ropinirole) [extracellular space] ⇌ SKF 104557 (N-Despropyl Ropinirole) [periplasm]

941. SKF 96990 Glucuronide diffusion extracellular to periplasm
   SKF 96990 Glucuronide [extracellular space] ⇌ SKF 96990 Glucuronide [periplasm]

942. Glucuronate transport in via proton symport SKF 96990 Glucuronide, periplasmatic
   H+ [periplasm] + SKF 96990 Glucuronide [periplasm] → H+ [cytosol] + SKF 96990 Glucuronide [cytosol]

943. beta-glucuronidase reaction product export SKF 96990, periplasmatic
   SKF 96990 [cytosol] → SKF 96990 [periplasm]

944. SKF 96990 diffusion extracellular to periplasm
   SKF 96990 [extracellular space] ⇌ SKF 96990 [periplasm]

945. SKF 89124 Glucuronide diffusion extracellular to periplasm
   SKF 89124 Glucuronide [extracellular space] ⇌ SKF 89124 Glucuronide [periplasm]

946. Glucuronate transport in via proton symport SKF 89124 Glucuronide, periplasmatic
   H+ [periplasm] + SKF 89124 Glucuronide [periplasm] → H+ [cytosol] + SKF 89124 Glucuronide [cytosol]

947. beta-glucuronidase reaction product export Hydroxy Ropinirole, periplasmatic
   Hydroxy Ropinirole [cytosol] → Hydroxy Ropinirole [periplasm]

948. Hydroxy Ropinirole diffusion extracellular to periplasm
   Hydroxy Ropinirole [extracellular space] ⇌ Hydroxy Ropinirole [periplasm]

949. rosuvastatin-glucuronide diffusion extracellular to periplasm
   rosuvastatin-glucuronide [extracellular space] ⇌ rosuvastatin-glucuronide [periplasm]

950. Glucuronate transport in via proton symport rosuvastatin-glucuronide, periplasmatic
   H+ [periplasm] + rosuvastatin-glucuronide [periplasm] → H+ [cytosol] + rosuvastatin-glucuronide [cytosol]

951. beta-glucuronidase reaction product export rosuvastatin, periplasmatic
   rosuvastatin [cytosol] → rosuvastatin [periplasm]

952. rosuvastatin diffusion extracellular to periplasm
   rosuvastatin [extracellular space] ⇌ rosuvastatin [periplasm]

953. R-6-Hydroxywarfarin Glucuronate diffusion extracellular to periplasm
   R-6-Hydroxywarfarin Glucuronate [extracellular space] ⇌ R-6-Hydroxywarfarin Glucuronate [periplasm]

954. Glucuronate transport in via proton symport R-6-Hydroxywarfarin Glucuronate, periplasmatic
   R-6-Hydroxywarfarin Glucuronate [periplasm] + H+ [periplasm] → R-6-Hydroxywarfarin Glucuronate [cytosol] + H+ [cytosol]

955. beta-glucuronidase reaction product export R-6-Hydroxywarfarin, periplasmatic
   R-6-Hydroxywarfarin [cytosol] → R-6-Hydroxywarfarin [periplasm]

956. R-6-Hydroxywarfarin diffusion extracellular to periplasm
   R-6-Hydroxywarfarin [extracellular space] ⇌ R-6-Hydroxywarfarin [periplasm]

957. R-7-Hydroxy Warfarin Glucuronate diffusion extracellular to periplasm
   R-7-Hydroxy Warfarin Glucuronate [extracellular space] ⇌ R-7-Hydroxy Warfarin Glucuronate [periplasm]

958. Glucuronate transport in via proton symport R-7-Hydroxy Warfarin Glucuronate, periplasmatic
   R-7-Hydroxy Warfarin Glucuronate [periplasm] + H+ [periplasm] → R-7-Hydroxy Warfarin Glucuronate [cytosol] + H+ [cytosol]

959. beta-glucuronidase reaction product export R-7-Hydroxywarfarin, periplasmatic
   R-7-Hydroxywarfarin [cytosol] → R-7-Hydroxywarfarin [periplasm]

960. R-7-Hydroxywarfarin diffusion extracellular to periplasm
   R-7-Hydroxywarfarin [extracellular space] ⇌ R-7-Hydroxywarfarin [periplasm]

961. R-8-Hydroxywarfarin Glucuronate diffusion extracellular to periplasm
   R-8-Hydroxywarfarin Glucuronate [extracellular space] ⇌ R-8-Hydroxywarfarin Glucuronate [periplasm]

962. Glucuronate transport in via proton symport R-8-Hydroxywarfarin Glucuronate, periplasmatic
   R-8-Hydroxywarfarin Glucuronate [periplasm] + H+ [periplasm] → R-8-Hydroxywarfarin Glucuronate [cytosol] + H+ [cytosol]

963. beta-glucuronidase reaction product export R-8-Hydroxywarfarin, periplasmatic
   R-8-Hydroxywarfarin [cytosol] → R-8-Hydroxywarfarin [periplasm]

964. R-8-Hydroxywarfarin diffusion extracellular to periplasm
   R-8-Hydroxywarfarin [extracellular space] ⇌ R-8-Hydroxywarfarin [periplasm]

965. Salicin diffusion extracellular to periplasm
   Salicin [extracellular space] ⇌ Salicin [periplasm]

966. salicin transport via PEP:Pyr PTS, periplasmatic
   Phosphoenolpyruvate [cytosol] + Salicin [periplasm] → Pyruvate [cytosol] + Salicin 6-phosphate [cytosol]

967. D-glucitol diffusion extracellular to periplasm
   D-glucitol [extracellular space] ⇌ D-glucitol [periplasm]

968. D sorbitol transport via PEPPyr PTS, periplasmatic
   Phosphoenolpyruvate [cytosol] + D-glucitol [periplasm] → Pyruvate [cytosol] + D-Sorbitol 6-phosphate [cytosol]

969. beta-glucuronidase reaction product export Sb-611855 (Intermediate Of M3), periplasmatic
   Sb-611855 (Intermediate Of M3) [cytosol] → Sb-611855 (Intermediate Of M3) [periplasm]

970. Sb-611855 (Intermediate Of M3) diffusion extracellular to periplasm
   Sb-611855 (Intermediate Of M3) [extracellular space] ⇌ Sb-611855 (Intermediate Of M3) [periplasm]

971. beta-glucuronidase reaction product export Sb_Y (Intermediate Of M4), periplasmatic
   Sb_Y (Intermediate Of M4) [cytosol] → Sb_Y (Intermediate Of M4) [periplasm]

972. Sb_Y (Intermediate Of M4) diffusion extracellular to periplasm
   Sb_Y (Intermediate Of M4) [extracellular space] ⇌ Sb_Y (Intermediate Of M4) [periplasm]

973. SCH 488128 diffusion extracellular to periplasm
   SCH 488128 [extracellular space] ⇌ SCH 488128 [periplasm]

974. Glucuronate transport in via proton symport SCH 488128, periplasmatic
   H+ [periplasm] + SCH 488128 [periplasm] → H+ [cytosol] + SCH 488128 [cytosol]

975. SCH 57871 Glucuronide diffusion extracellular to periplasm
   SCH 57871 Glucuronide [extracellular space] ⇌ SCH 57871 Glucuronide [periplasm]

976. Glucuronate transport in via proton symport SCH 57871 Glucuronide, periplasmatic
   H+ [periplasm] + SCH 57871 Glucuronide [periplasm] → H+ [cytosol] + SCH 57871 Glucuronide [cytosol]

977. beta-glucuronidase reaction product export SCH 57871, periplasmatic
   SCH 57871 [cytosol] → SCH 57871 [periplasm]

978. SCH 57871 diffusion extracellular to periplasm
   SCH 57871 [extracellular space] ⇌ SCH 57871 [periplasm]

979. selenite diffusion extracellular to periplasm
   selenite [extracellular space] ⇌ selenite [periplasm]

980. selenate diffusion extracellular to periplasm
   selenate [extracellular space] ⇌ selenate [periplasm]

981. D-serine diffusion extracellular to periplasm
   D-serine [extracellular space] ⇌ D-serine [periplasm]

982. d_Serine transport via proton symport, periplasmatic
   H+ [periplasm] + D-serine [periplasm] ⇌ H+ [cytosol] + D-serine [cytosol]

983. L-serine diffusion extracellular to periplasm
   L-serine [extracellular space] ⇌ L-serine [periplasm]

984. Major Facilitator (Mfs) Tcdb:2.A.18.8.1, periplasmatic
   H+ [periplasm] + L-serine [periplasm] → H+ [cytosol] + L-serine [cytosol]

985. Major Facilitator (Mfs) Tcdb:2.A.1.44.1, periplasmatic
   L-serine [periplasm] ⇌ L-serine [cytosol]

986. Nw 1689 Acyl Glucuronide diffusion extracellular to periplasm
   Nw 1689 Acyl Glucuronide [extracellular space] ⇌ Nw 1689 Acyl Glucuronide [periplasm]

987. Glucuronate transport in via proton symport Nw 1689 Acyl Glucuronide, periplasmatic
   H+ [periplasm] + Nw 1689 Acyl Glucuronide [periplasm] → H+ [cytosol] + Nw 1689 Acyl Glucuronide [cytosol]

988. beta-glucuronidase reaction product export Nw 1689 (N-Dealkylated Safinamide), periplasmatic
   Nw 1689 (N-Dealkylated Safinamide) [cytosol] → Nw 1689 (N-Dealkylated Safinamide) [periplasm]

989. Nw 1689 (N-Dealkylated Safinamide) diffusion extracellular to periplasm
   Nw 1689 (N-Dealkylated Safinamide) [extracellular space] ⇌ Nw 1689 (N-Dealkylated Safinamide) [periplasm]

990. Sulfathiazole Glucuronide diffusion extracellular to periplasm
   Sulfathiazole Glucuronide [extracellular space] ⇌ Sulfathiazole Glucuronide [periplasm]

991. Glucuronate transport in via proton symport Sulfathiazole Glucuronide, periplasmatic
   H+ [periplasm] + Sulfathiazole Glucuronide [periplasm] → H+ [cytosol] + Sulfathiazole Glucuronide [cytosol]

992. beta-glucuronidase reaction product export Sulfathiazole, periplasmatic
   Sulfathiazole [cytosol] → Sulfathiazole [periplasm]

993. Sulfathiazole diffusion extracellular to periplasm
   Sulfathiazole [extracellular space] ⇌ Sulfathiazole [periplasm]

994. Siroheme diffusion extracellular to periplasm
   Siroheme [extracellular space] ⇌ Siroheme [periplasm]

995. Siroheme transport via ABC system, periplasmatic
   ATP [cytosol] + H2O [cytosol] + Siroheme [periplasm] → ADP [cytosol] + H+ [cytosol] + phosphate [cytosol] + Siroheme [cytosol]

996. simvastatin-acyl-glucuronide diffusion extracellular to periplasm
   simvastatin-acyl-glucuronide [extracellular space] ⇌ simvastatin-acyl-glucuronide [periplasm]

997. Glucuronate transport in via proton symport simvastatin-acyl-glucuronide, periplasmatic
   H+ [periplasm] + simvastatin-acyl-glucuronide [periplasm] → H+ [cytosol] + simvastatin-acyl-glucuronide [cytosol]

998. 2-Sulfamoylacetylphenol Glucuronide diffusion extracellular to periplasm
   2-Sulfamoylacetylphenol Glucuronide [extracellular space] ⇌ 2-Sulfamoylacetylphenol Glucuronide [periplasm]

999. Glucuronate transport in via proton symport 2-Sulfamoylacetylphenol Glucuronide, periplasmatic
   H+ [periplasm] + 2-Sulfamoylacetylphenol Glucuronide [periplasm] → H+ [cytosol] + 2-Sulfamoylacetylphenol Glucuronide [cytosol]

1000. beta-glucuronidase reaction product export 2-Sulfamoylacetylphenol, periplasmatic
   2-Sulfamoylacetylphenol [cytosol] → 2-Sulfamoylacetylphenol [periplasm]

1001. 2-Sulfamoylacetylphenol diffusion extracellular to periplasm
   2-Sulfamoylacetylphenol [extracellular space] ⇌ 2-Sulfamoylacetylphenol [periplasm]

1002. beta-glucuronidase reaction product export simvastatin dihydroxy acid form, periplasmatic
   simvastatin dihydroxy acid form [cytosol] → simvastatin dihydroxy acid form [periplasm]

1003. simvastatin dihydroxy acid form diffusion extracellular to periplasm
   simvastatin dihydroxy acid form [extracellular space] ⇌ simvastatin dihydroxy acid form [periplasm]

1004. SN38 glucuronide diffusion extracellular to periplasm
   SN38 glucuronide [extracellular space] ⇌ SN38 glucuronide [periplasm]

1005. Glucuronate transport in via proton symport SN38 glucuronide, periplasmatic
   H+ [periplasm] + SN38 glucuronide [periplasm] → H+ [cytosol] + SN38 glucuronide [cytosol]

1006. beta-glucuronidase reaction product export SN-38 (active metabolite of irinotecan), periplasmatic
   SN-38 [cytosol] → SN-38 [periplasm]

1007. SN-38 diffusion extracellular to periplasm
   SN-38 [extracellular space] ⇌ SN-38 [periplasm]

1008. sulfate diffusion extracellular to periplasm
   sulfate [extracellular space] ⇌ sulfate [periplasm]

1009. sulfate transport in via proton symport, periplasmatic
   H+ [periplasm] + sulfate [periplasm] ⇌ H+ [cytosol] + sulfate [cytosol]

1010. sulfate transport via ABC system, periplasmatic, EC 3.6.3.25
   ATP [cytosol] + H2O [cytosol] + sulfate [periplasm] → ADP [cytosol] + H+ [cytosol] + phosphate [cytosol] + sulfate [cytosol]

1011. Spermidine diffusion extracellular to periplasm
   Spermidine [extracellular space] ⇌ Spermidine [periplasm]

1012. spermidine transport via ABC system, periplasmatic, EC 3.6.3.31
   ATP [cytosol] + H2O [cytosol] + Spermidine [periplasm] → ADP [cytosol] + H+ [cytosol] + phosphate [cytosol] + Spermidine [cytosol]

1013. Sulfinpyrazone Glucuronide diffusion extracellular to periplasm
   Sulfinpyrazone Glucuronide [extracellular space] ⇌ Sulfinpyrazone Glucuronide [periplasm]

1014. Glucuronate transport in via proton symport Sulfinpyrazone Glucuronide, periplasmatic
   H+ [periplasm] + Sulfinpyrazone Glucuronide [periplasm] → H+ [cytosol] + Sulfinpyrazone Glucuronide [cytosol]

1015. Sulfinpyrazone Sulfone Glucuronide diffusion extracellular to periplasm
   Sulfinpyrazone Sulfone Glucuronide [extracellular space] ⇌ Sulfinpyrazone Sulfone Glucuronide [periplasm]

1016. Glucuronate transport in via proton symport Sulfinpyrazone Sulfone Glucuronide, periplasmatic
   H+ [periplasm] + Sulfinpyrazone Sulfone Glucuronide [periplasm] → H+ [cytosol] + Sulfinpyrazone Sulfone Glucuronide [cytosol]

1017. beta-glucuronidase reaction product export Sulfinpyrazone Sulfone, periplasmatic
   Sulfinpyrazone Sulfone [cytosol] → Sulfinpyrazone Sulfone [periplasm]

1018. Sulfinpyrazone Sulfone diffusion extracellular to periplasm
   Sulfinpyrazone Sulfone [extracellular space] ⇌ Sulfinpyrazone Sulfone [periplasm]

1019. beta-glucuronidase reaction product export Sulfinpyrazone, periplasmatic
   Sulfinpyrazone [cytosol] → Sulfinpyrazone [periplasm]

1020. Sulfinpyrazone diffusion extracellular to periplasm
   Sulfinpyrazone [extracellular space] ⇌ Sulfinpyrazone [periplasm]

1021. Sitagliptin M3 (Ether Glucuronide Conjugate Of A Hydroxylated Derivative) diffusion extracellular to periplasm
   Sitagliptin M3 (Ether Glucuronide Conjugate Of A Hydroxylated Derivative) [extracellular space] ⇌ Sitagliptin M3 (Ether Glucuronide Conjugate Of A Hydroxylated Derivative) [periplasm]

1022. Glucuronate transport in via proton symport Sitagliptin M3 (Ether Glucuronide Conjugate Of A Hydroxylated Derivative), periplasm... <Preview truncated at 128 characters>
   H+ [periplasm] + Sitagliptin M3 (Ether Glucuronide Conjugate Of A Hydroxylated Derivative) [periplasm] → H+ [cytosol] + Sitagliptin M3 (Ether Glucuronide Conjugate Of A Hydroxylated Derivative) [cytosol]

1023. Sitagliptin M4 (N-Carbomyl Glucuronide Conjugate) diffusion extracellular to periplasm
   Sitagliptin M4 (N-Carbomyl Glucuronide Conjugate) [extracellular space] ⇌ Sitagliptin M4 (N-Carbomyl Glucuronide Conjugate) [periplasm]

1024. Glucuronate transport in via proton symport Sitagliptin M4 (N-Carbomyl Glucuronide Conjugate), periplasmatic
   H+ [periplasm] + Sitagliptin M4 (N-Carbomyl Glucuronide Conjugate) [periplasm] → H+ [cytosol] + Sitagliptin M4 (N-Carbomyl Glucuronide Conjugate) [cytosol]

1025. beta-glucuronidase reaction product export Sitagliptin, periplasmatic
   Sitagliptin [cytosol] → Sitagliptin [periplasm]

1026. Sitagliptin diffusion extracellular to periplasm
   Sitagliptin [extracellular space] ⇌ Sitagliptin [periplasm]

1027. Sucrose diffusion extracellular to periplasm
   Sucrose [extracellular space] ⇌ Sucrose [periplasm]

1028. sucrose transport via PEP:Pyr PTS, periplasmatic
   Phosphoenolpyruvate [cytosol] + Sucrose [periplasm] → Pyruvate [cytosol] + Sucrose 6-phosphate [cytosol]

1029. sulfoacetate diffusion extracellular to periplasm
   sulfoacetate [extracellular space] ⇌ sulfoacetate [periplasm]

1030. sulfoacetate transport via ABC system, periplasmatic
   ATP [cytosol] + H2O [cytosol] + sulfoacetate [periplasm] → ADP [cytosol] + H+ [cytosol] + phosphate [cytosol] + sulfoacetate [cytosol]

1031. S-4-Hydroxywarfarin Glucuronate diffusion extracellular to periplasm
   S-4-Hydroxywarfarin Glucuronate [extracellular space] ⇌ S-4-Hydroxywarfarin Glucuronate [periplasm]

1032. Glucuronate transport in via proton symport S-4-Hydroxywarfarin Glucuronate, periplasmatic
   S-4-Hydroxywarfarin Glucuronate [periplasm] + H+ [periplasm] → S-4-Hydroxywarfarin Glucuronate [cytosol] + H+ [cytosol]

1033. beta-glucuronidase reaction product export S-4-Hydroxywarfarin, periplasmatic
   S-4-Hydroxywarfarin [cytosol] → S-4-Hydroxywarfarin [periplasm]

1034. S-4-Hydroxywarfarin diffusion extracellular to periplasm
   S-4-Hydroxywarfarin [extracellular space] ⇌ S-4-Hydroxywarfarin [periplasm]

1035. S-6-Hydroxywarfarin Glucuronate diffusion extracellular to periplasm
   S-6-Hydroxywarfarin Glucuronate [extracellular space] ⇌ S-6-Hydroxywarfarin Glucuronate [periplasm]

1036. Glucuronate transport in via proton symport S-6-Hydroxywarfarin Glucuronate, periplasmatic
   S-6-Hydroxywarfarin Glucuronate [periplasm] + H+ [periplasm] → S-6-Hydroxywarfarin Glucuronate [cytosol] + H+ [cytosol]

1037. beta-glucuronidase reaction product export S-6-Hydroxywarfarin, periplasmatic
   S-6-Hydroxywarfarin [cytosol] → S-6-Hydroxywarfarin [periplasm]

1038. S-6-Hydroxywarfarin diffusion extracellular to periplasm
   S-6-Hydroxywarfarin [extracellular space] ⇌ S-6-Hydroxywarfarin [periplasm]

1039. D-Tagaturonate diffusion extracellular to periplasm
   D-Tagaturonate [extracellular space] ⇌ D-Tagaturonate [periplasm]

1040. D-Tagaturonate transport via ABC system, periplasmatic
   ATP [cytosol] + H2O [cytosol] + D-Tagaturonate [periplasm] → ADP [cytosol] + H+ [cytosol] + phosphate [cytosol] + D-Tagaturonate [cytosol]

1041. N-(2-Methyl-3-Chlorophenyl)-Anthranilic Acid diffusion extracellular to periplasm
   N-(2-Methyl-3-Chlorophenyl)-Anthranilic Acid [extracellular space] ⇌ N-(2-Methyl-3-Chlorophenyl)-Anthranilic Acid [periplasm]

1042. Glucuronate transport in via proton symport N-(2-Methyl-3-Chlorophenyl)-Anthranilic Acid, periplasmatic
   H+ [periplasm] + N-(2-Methyl-3-Chlorophenyl)-Anthranilic Acid [periplasm] → H+ [cytosol] + N-(2-Methyl-3-Chlorophenyl)-Anthranilic Acid [cytosol]

1043. Taurine diffusion extracellular to periplasm
   Taurine [extracellular space] ⇌ Taurine [periplasm]

1044. taurine transport via ABC system, periplasmatic, EC 3.6.3.36
   ATP [cytosol] + H2O [cytosol] + Taurine [periplasm] → ADP [cytosol] + H+ [cytosol] + phosphate [cytosol] + Taurine [cytosol]

1045. Taurocholate diffusion extracellular to periplasm
   taurocholate [extracellular space] ⇌ taurocholate [periplasm]

1046. taurochenodeoxycholate diffusion extracellular to periplasm
   taurochenodeoxycholate [extracellular space] ⇌ taurochenodeoxycholate [periplasm]

1047. Taurodeoxycholic acid diffusion extracellular to periplasm
   Taurodeoxycholic acid [extracellular space] ⇌ Taurodeoxycholic acid [periplasm]

1048. Troglitazone Glucuronide diffusion extracellular to periplasm
   Troglitazone Glucuronide [extracellular space] ⇌ Troglitazone Glucuronide [periplasm]

1049. Glucuronate transport in via proton symport Troglitazone Glucuronide, periplasmatic
   H+ [periplasm] + Troglitazone Glucuronide [periplasm] → H+ [cytosol] + Troglitazone Glucuronide [cytosol]

1050. beta-glucuronidase reaction product export Troglitazone, periplasmatic
   Troglitazone [cytosol] → Troglitazone [periplasm]

1051. Troglitazone diffusion extracellular to periplasm
   Troglitazone [extracellular space] ⇌ Troglitazone [periplasm]

1052. Tetrahydrofolate secretion, periplasmatic
   5,6,7,8-Tetrahydrofolate [cytosol] → 5,6,7,8-Tetrahydrofolate [periplasm]

1053. 5,6,7,8-Tetrahydrofolate diffusion extracellular to periplasm
   5,6,7,8-Tetrahydrofolate [extracellular space] ⇌ 5,6,7,8-Tetrahydrofolate [periplasm]

1054. Thiamin diffusion extracellular to periplasm
   Thiamin [extracellular space] ⇌ Thiamin [periplasm]

1055. thiamine transport via ABC system, periplasmatic
   ATP [cytosol] + H2O [cytosol] + Thiamin [periplasm] → ADP [cytosol] + H+ [cytosol] + phosphate [cytosol] + Thiamin [cytosol]

1056. Thiamine export via diffusion, periplasmatic
   Thiamin [cytosol] → Thiamin [periplasm]

1057. L-threonine diffusion extracellular to periplasm
   L-threonine [extracellular space] ⇌ L-threonine [periplasm]

1058. L-threonine reversible transport via proton symport, periplasmatic
   H+ [periplasm] + L-threonine [periplasm] ⇌ H+ [cytosol] + L-threonine [cytosol]

1059. beta-glucuronidase reaction product export thiomethyl-sulphoxide-conjugate-acetaminophen, periplasmatic
   thiomethyl-sulphoxide-conjugate-acetaminophen [cytosol] → thiomethyl-sulphoxide-conjugate-acetaminophen [periplasm]

1060. thiomethyl-sulphoxide-conjugate-acetaminophen diffusion extracellular to periplasm
   thiomethyl-sulphoxide-conjugate-acetaminophen [extracellular space] ⇌ thiomethyl-sulphoxide-conjugate-acetaminophen [periplasm]

1061. Thymidine diffusion extracellular to periplasm
   Thymidine [extracellular space] ⇌ Thymidine [periplasm]

1062. Thymidine Transport in via Proton Symport Reversible, periplasmatic
   H+ [periplasm] + Thymidine [periplasm] ⇌ H+ [cytosol] + Thymidine [cytosol]

1063. Thymidine Transport in via Sodium Symport, periplasmatic
   Sodium [periplasm] + Thymidine [periplasm] → Sodium [cytosol] + Thymidine [cytosol]

1064. beta-glucuronidase reaction product export Tolfenamic Acid 1A, periplasmatic
   Tolfenamic Acid 1A [cytosol] → Tolfenamic Acid 1A [periplasm]

1065. Tolfenamic Acid 1A diffusion extracellular to periplasm
   Tolfenamic Acid 1A [extracellular space] ⇌ Tolfenamic Acid 1A [periplasm]

1066. beta-glucuronidase reaction product export Tolfenamic Acid 1B, periplasmatic
   Tolfenamic Acid 1B [cytosol] → Tolfenamic Acid 1B [periplasm]

1067. Tolfenamic Acid 1B diffusion extracellular to periplasm
   Tolfenamic Acid 1B [extracellular space] ⇌ Tolfenamic Acid 1B [periplasm]

1068. beta-glucuronidase reaction product export Tolfenamic Acid 1X, periplasmatic
   Tolfenamic Acid 1X [cytosol] → Tolfenamic Acid 1X [periplasm]

1069. Tolfenamic Acid 1X diffusion extracellular to periplasm
   Tolfenamic Acid 1X [extracellular space] ⇌ Tolfenamic Acid 1X [periplasm]

1070. beta-glucuronidase reaction product export Tolfenamic Acid 2A, periplasmatic
   Tolfenamic Acid 2A [cytosol] → Tolfenamic Acid 2A [periplasm]

1071. Tolfenamic Acid 2A diffusion extracellular to periplasm
   Tolfenamic Acid 2A [extracellular space] ⇌ Tolfenamic Acid 2A [periplasm]

1072. beta-glucuronidase reaction product export Tolfenamic Acid 2, periplasmatic
   Tolfenamic Acid 2 [cytosol] → Tolfenamic Acid 2 [periplasm]

1073. Tolfenamic Acid 2 diffusion extracellular to periplasm
   Tolfenamic Acid 2 [extracellular space] ⇌ Tolfenamic Acid 2 [periplasm]

1074. beta-glucuronidase reaction product export Tolfenamic Acid 3, periplasmatic
   Tolfenamic Acid 3 [cytosol] → Tolfenamic Acid 3 [periplasm]

1075. Tolfenamic Acid 3 diffusion extracellular to periplasm
   Tolfenamic Acid 3 [extracellular space] ⇌ Tolfenamic Acid 3 [periplasm]

1076. beta-glucuronidase reaction product export Tolfenamic Acid 4, periplasmatic
   Tolfenamic Acid 4 [cytosol] → Tolfenamic Acid 4 [periplasm]

1077. Tolfenamic Acid 4 diffusion extracellular to periplasm
   Tolfenamic Acid 4 [extracellular space] ⇌ Tolfenamic Acid 4 [periplasm]

1078. N-(2-Hydroxymethyl-3-Chlorophenyl)-Anthranilic Acid  diffusion extracellular to periplasm
   N-(2-Hydroxymethyl-3-Chlorophenyl)-Anthranilic Acid [extracellular space] ⇌ N-(2-Hydroxymethyl-3-Chlorophenyl)-Anthranilic Acid [periplasm]

1079. Glucuronate transport in via proton symport N-(2-Hydroxymethyl-3-Chlorophenyl)-Anthranilic Acid, periplasmatic
   H+ [periplasm] + N-(2-Hydroxymethyl-3-Chlorophenyl)-Anthranilic Acid [periplasm] → H+ [cytosol] + N-(2-Hydroxymethyl-3-Chlorophenyl)-Anthranilic Acid [cytosol]

1080. N-(2-Hydroxymethyl-3-Chloro-4-Hydroxyphenyl)-Anthranilic Acid  diffusion extracellular to periplasm
   N-(2-Hydroxymethyl-3-Chloro-4-Hydroxyphenyl)-Anthranilic Acid [extracellular space] ⇌ N-(2-Hydroxymethyl-3-Chloro-4-Hydroxyphenyl)-Anthranilic Acid [periplasm]

1081. Glucuronate transport in via proton symport N-(2-Hydroxymethyl-3-Chloro-4-Hydroxyphenyl)-Anthranilic Acid, periplasmatic
   H+ [periplasm] + N-(2-Hydroxymethyl-3-Chloro-4-Hydroxyphenyl)-Anthranilic Acid [periplasm] → H+ [cytosol] + N-(2-Hydroxymethyl-3-Chloro-4-Hydroxyphenyl)-Anthranilic Acid [cytosol]

1082. N-(2-Formyl-3-Chlorophenyl) Anthranilic Acid  diffusion extracellular to periplasm
   N-(2-Formyl-3-Chlorophenyl) Anthranilic Acid [extracellular space] ⇌ N-(2-Formyl-3-Chlorophenyl) Anthranilic Acid [periplasm]

1083. Glucuronate transport in via proton symport N-(2-Formyl-3-Chlorophenyl) Anthranilic Acid, periplasmatic
   H+ [periplasm] + N-(2-Formyl-3-Chlorophenyl) Anthranilic Acid [periplasm] → H+ [cytosol] + N-(2-Formyl-3-Chlorophenyl) Anthranilic Acid [cytosol]

1084. Tolfenamic Acid M4A diffusion extracellular to periplasm
   Tolfenamic Acid M4A [extracellular space] ⇌ Tolfenamic Acid M4A [periplasm]

1085. Glucuronate transport in via proton symport Tolfenamic Acid M4A, periplasmatic
   H+ [periplasm] + Tolfenamic Acid M4A [periplasm] → H+ [cytosol] + Tolfenamic Acid M4A [cytosol]

1086. N-(2-Methyl-3- Chloro-4-Hydroxyphenyl)-Anthranilic Acid  diffusion extracellular to periplasm
   N-(2-Methyl-3- Chloro-4-Hydroxyphenyl)-Anthranilic Acid [extracellular space] ⇌ N-(2-Methyl-3- Chloro-4-Hydroxyphenyl)-Anthranilic Acid [periplasm]

1087. Glucuronate transport in via proton symport N-(2-Methyl-3- Chloro-4-Hydroxyphenyl)-Anthranilic Acid, periplasmatic
   H+ [periplasm] + N-(2-Methyl-3- Chloro-4-Hydroxyphenyl)-Anthranilic Acid [periplasm] → H+ [cytosol] + N-(2-Methyl-3- Chloro-4-Hydroxyphenyl)-Anthranilic Acid [cytosol]

1088. Tolfenamic Acid M5A diffusion extracellular to periplasm
   Tolfenamic Acid M5A [extracellular space] ⇌ Tolfenamic Acid M5A [periplasm]

1089. Glucuronate transport in via proton symport Tolfenamic Acid M5A, periplasmatic
   H+ [periplasm] + Tolfenamic Acid M5A [periplasm] → H+ [cytosol] + Tolfenamic Acid M5A [cytosol]

1090. Tolfenamic Acid M5B diffusion extracellular to periplasm
   Tolfenamic Acid M5B [extracellular space] ⇌ Tolfenamic Acid M5B [periplasm]

1091. Glucuronate transport in via proton symport Tolfenamic Acid M5B, periplasmatic
   H+ [periplasm] + Tolfenamic Acid M5B [periplasm] → H+ [cytosol] + Tolfenamic Acid M5B [cytosol]

1092. N-(2-Methyl-3-Chloro-5-Hydroxyphenyl)-Anthranilic Acid  diffusion extracellular to periplasm
   N-(2-Methyl-3-Chloro-5-Hydroxyphenyl)-Anthranilic Acid [extracellular space] ⇌ N-(2-Methyl-3-Chloro-5-Hydroxyphenyl)-Anthranilic Acid [periplasm]

1093. Glucuronate transport in via proton symport N-(2-Methyl-3-Chloro-5-Hydroxyphenyl)-Anthranilic Acid, periplasmatic
   H+ [periplasm] + N-(2-Methyl-3-Chloro-5-Hydroxyphenyl)-Anthranilic Acid [periplasm] → H+ [cytosol] + N-(2-Methyl-3-Chloro-5-Hydroxyphenyl)-Anthranilic Acid [cytosol]

1094. beta-glucuronidase reaction product export N-(2-Methyl-3-Chloro-5-Hydroxyphenyl)-Anthranilic Acid, periplasmatic
   N-(2-Methyl-3-Chloro-5-Hydroxyphenyl)-Anthranilic Acid [cytosol] → N-(2-Methyl-3-Chloro-5-Hydroxyphenyl)-Anthranilic Acid [periplasm]

1095. N-(2-Carboxy-3-Chlorophenyl)-Anthranilic Acid  diffusion extracellular to periplasm
   N-(2-Carboxy-3-Chlorophenyl)-Anthranilic Acid [extracellular space] ⇌ N-(2-Carboxy-3-Chlorophenyl)-Anthranilic Acid [periplasm]

1096. Glucuronate transport in via proton symport N-(2-Carboxy-3-Chlorophenyl)-Anthranilic Acid, periplasmatic
   H+ [periplasm] + N-(2-Carboxy-3-Chlorophenyl)-Anthranilic Acid [periplasm] → H+ [cytosol] + N-(2-Carboxy-3-Chlorophenyl)-Anthranilic Acid [cytosol]

1097. N-(2-Methyl-3-Chloro-4-Metoxyphenyl)-Anthranilic Acid  diffusion extracellular to periplasm
   N-(2-Methyl-3-Chloro-4-Metoxyphenyl)-Anthranilic Acid [extracellular space] ⇌ N-(2-Methyl-3-Chloro-4-Metoxyphenyl)-Anthranilic Acid [periplasm]

1098. Glucuronate transport in via proton symport N-(2-Methyl-3-Chloro-4-Metoxyphenyl)-Anthranilic Acid, periplasmatic
   H+ [periplasm] + N-(2-Methyl-3-Chloro-4-Metoxyphenyl)-Anthranilic Acid [periplasm] → H+ [cytosol] + N-(2-Methyl-3-Chloro-4-Metoxyphenyl)-Anthranilic Acid [cytosol]

1099. beta-glucuronidase reaction product export Tolfenamic Acid, periplasmatic
   Tolfenamic Acid [cytosol] → Tolfenamic Acid [periplasm]

1100. Tolfenamic Acid diffusion extracellular to periplasm
   Tolfenamic Acid [extracellular space] ⇌ Tolfenamic Acid [periplasm]

1101. Telmisartan Glucuronide diffusion extracellular to periplasm
   Telmisartan Glucuronide [extracellular space] ⇌ Telmisartan Glucuronide [periplasm]

1102. Glucuronate transport in via proton symport Telmisartan Glucuronide, periplasmatic
   H+ [periplasm] + Telmisartan Glucuronide [periplasm] → H+ [cytosol] + Telmisartan Glucuronide [cytosol]

1103. beta-glucuronidase reaction product export Telmisartan, periplasmatic
   Telmisartan [cytosol] → Telmisartan [periplasm]

1104. Telmisartan diffusion extracellular to periplasm
   Telmisartan [extracellular space] ⇌ Telmisartan [periplasm]

1105. beta-glucuronidase reaction product export thiomethyl-conjugate-acetaminophen, periplasmatic
   thiomethyl-conjugate-acetaminophen [cytosol] → thiomethyl-conjugate-acetaminophen [periplasm]

1106. thiomethyl-conjugate-acetaminophen diffusion extracellular to periplasm
   thiomethyl-conjugate-acetaminophen [extracellular space] ⇌ thiomethyl-conjugate-acetaminophen [periplasm]

1107. Trimethylamine N-oxide diffusion extracellular to periplasm
   Trimethylamine N-oxide [extracellular space] ⇌ Trimethylamine N-oxide [periplasm]

1108. trimethylamine diffusion extracellular to periplasm
   trimethylamine [extracellular space] ⇌ trimethylamine [periplasm]

1109. Tolcapone N-Acetyl Amino Glucuronide diffusion extracellular to periplasm
   Tolcapone N-Acetyl Amino Glucuronide [extracellular space] ⇌ Tolcapone N-Acetyl Amino Glucuronide [periplasm]

1110. Glucuronate transport in via proton symport Tolcapone N-Acetyl Amino Glucuronide, periplasmatic
   H+ [periplasm] + Tolcapone N-Acetyl Amino Glucuronide [periplasm] → H+ [cytosol] + Tolcapone N-Acetyl Amino Glucuronide [cytosol]

1111. beta-glucuronidase reaction product export Tolcapone N-Acetyl Amino Metabolite, periplasmatic
   Tolcapone N-Acetyl Amino Metabolite [cytosol] → Tolcapone N-Acetyl Amino Metabolite [periplasm]

1112. Tolcapone N-Acetyl Amino Metabolite diffusion extracellular to periplasm
   Tolcapone N-Acetyl Amino Metabolite [extracellular space] ⇌ Tolcapone N-Acetyl Amino Metabolite [periplasm]

1113. Tolcapone Amine Glucuronide diffusion extracellular to periplasm
   Tolcapone Amine Glucuronide [extracellular space] ⇌ Tolcapone Amine Glucuronide [periplasm]

1114. Glucuronate transport in via proton symport Tolcapone Amine Glucuronide, periplasmatic
   H+ [periplasm] + Tolcapone Amine Glucuronide [periplasm] → H+ [cytosol] + Tolcapone Amine Glucuronide [cytosol]

1115. beta-glucuronidase reaction product export Tolcapone Amine Derivative, periplasmatic
   Tolcapone Amine Derivative [cytosol] → Tolcapone Amine Derivative [periplasm]

1116. Tolcapone Amine Derivative diffusion extracellular to periplasm
   Tolcapone Amine Derivative [extracellular space] ⇌ Tolcapone Amine Derivative [periplasm]

1117. Tolcapone 3-Beta-D-Glucuronide diffusion extracellular to periplasm
   Tolcapone 3-Beta-D-Glucuronide [extracellular space] ⇌ Tolcapone 3-Beta-D-Glucuronide [periplasm]

1118. Glucuronate transport in via proton symport Tolcapone 3-Beta-D-Glucuronide, periplasmatic
   H+ [periplasm] + Tolcapone 3-Beta-D-Glucuronide [periplasm] → H+ [cytosol] + Tolcapone 3-Beta-D-Glucuronide [cytosol]

1119. beta-glucuronidase reaction product export Tolcapone?Ñ?è, periplasmatic
   Tolcapone [cytosol] → Tolcapone [periplasm]

1120. Tolcapone?Ñ?è diffusion extracellular to periplasm
   Tolcapone [extracellular space] ⇌ Tolcapone [periplasm]

1121. beta-glucuronidase reaction product export Tempol Hydroxylamine, periplasmatic
   Tempol Hydroxylamine [cytosol] → Tempol Hydroxylamine [periplasm]

1122. Tempol Hydroxylamine diffusion extracellular to periplasm
   Tempol Hydroxylamine [extracellular space] ⇌ Tempol Hydroxylamine [periplasm]

1123. Tempol 1-O-Glucuronide And 4-O-Glucoside diffusion extracellular to periplasm
   Tempol 1-O-Glucuronide And 4-O-Glucoside [extracellular space] ⇌ Tempol 1-O-Glucuronide And 4-O-Glucoside [periplasm]

1124. Glucuronate transport in via proton symport Tempol 1-O-Glucuronide And 4-O-Glucoside, periplasmatic
   H+ [periplasm] + Tempol 1-O-Glucuronide And 4-O-Glucoside [periplasm] → H+ [cytosol] + Tempol 1-O-Glucuronide And 4-O-Glucoside [cytosol]

1125. Tempol 4-O-Glucuronide diffusion extracellular to periplasm
   Tempol 4-O-Glucuronide [extracellular space] ⇌ Tempol 4-O-Glucuronide [periplasm]

1126. Glucuronate transport in via proton symport Tempol 4-O-Glucuronide, periplasmatic
   H+ [periplasm] + Tempol 4-O-Glucuronide [periplasm] → H+ [cytosol] + Tempol 4-O-Glucuronide [cytosol]

1127. beta-glucuronidase reaction product export Tempol 4-O-Glucoside, periplasmatic
   Tempol 4-O-Glucoside [cytosol] → Tempol 4-O-Glucoside [periplasm]

1128. Tempol 4-O-Glucoside diffusion extracellular to periplasm
   Tempol 4-O-Glucoside [extracellular space] ⇌ Tempol 4-O-Glucoside [periplasm]

1129. Trehalose diffusion extracellular to periplasm
   Trehalose [extracellular space] ⇌ Trehalose [periplasm]

1130. trehalose transport via PEP:Pyr PTS, periplasmatic, EC 2.7.1.69
   Phosphoenolpyruvate [cytosol] + Trehalose [periplasm] → Pyruvate [cytosol] + alpha,alpha-Trehalose 6-phosphate [cytosol]

1131. L-tryptophan diffusion extracellular to periplasm
   L-tryptophan [extracellular space] ⇌ L-tryptophan [periplasm]

1132. L-tryptophan reversible transport via proton symport, periplasmatic
   H+ [periplasm] + L-tryptophan [periplasm] ⇌ H+ [cytosol] + L-tryptophan [cytosol]

1133. thiomethyl-sulphoxide-acetaminophen-glucuronide diffusion extracellular to periplasm
   thiomethyl-sulphoxide-acetaminophen-glucuronide [extracellular space] ⇌ thiomethyl-sulphoxide-acetaminophen-glucuronide [periplasm]

1134. Glucuronate transport in via proton symport thiomethyl-sulphoxide-acetaminophen-glucuronide, periplasmatic
   H+ [periplasm] + thiomethyl-sulphoxide-acetaminophen-glucuronide [periplasm] → H+ [cytosol] + thiomethyl-sulphoxide-acetaminophen-glucuronide [cytosol]

1135. thiosulfate(2-) diffusion extracellular to periplasm
   thiosulfate(2-) [extracellular space] ⇌ thiosulfate(2-) [periplasm]

1136. thiosulfate transport via ABC system, periplasmatic, EC 3.6.3.25
   ATP [cytosol] + H2O [cytosol] + thiosulfate(2-) [periplasm] → ADP [cytosol] + H+ [cytosol] + phosphate [cytosol] + thiosulfate(2-) [cytosol]

1137. tetradecanoate (n-C14:0) diffusion extracellular to periplasm
   tetradecanoate (n-C14:0) [extracellular space] ⇌ tetradecanoate (n-C14:0) [periplasm]

1138. Tetradecanoate transport via proton symport, periplasmatic
   H+ [periplasm] + tetradecanoate (n-C14:0) [periplasm] → H+ [cytosol] + tetradecanoate (n-C14:0) [cytosol]

1139. L-tyrosine diffusion extracellular to periplasm
   L-tyrosine [extracellular space] ⇌ L-tyrosine [periplasm]

1140. L-tyrosine reversible transport via proton symport, periplasmatic
   H+ [periplasm] + L-tyrosine [periplasm] ⇌ H+ [cytosol] + L-tyrosine [cytosol]

1141. uracil diffusion extracellular to periplasm
   uracil [extracellular space] ⇌ uracil [periplasm]

1142. uracil transport in via proton symport, periplasmatic
   H+ [periplasm] + uracil [periplasm] → H+ [cytosol] + uracil [cytosol]

1143. Uridine diffusion extracellular to periplasm
   Uridine [extracellular space] ⇌ Uridine [periplasm]

1144. Uridine Transport in via Proton Symport Reversible, periplasmatic
   H+ [periplasm] + Uridine [periplasm] ⇌ H+ [cytosol] + Uridine [cytosol]

1145. Uridine Transport in via Sodium Symport, periplasmatic
   Sodium [periplasm] + Uridine [periplasm] → Sodium [cytosol] + Uridine [cytosol]

1146. L-valine diffusion extracellular to periplasm
   L-valine [extracellular space] ⇌ L-valine [periplasm]

1147. L-valine transport via ABC system, periplasmatic
   ATP [cytosol] + H2O [cytosol] + L-valine [periplasm] → ADP [cytosol] + H+ [cytosol] + phosphate [cytosol] + L-valine [cytosol]

1148. L-valine reversible transport via proton symport, periplasmatic
   H+ [periplasm] + L-valine [periplasm] ⇌ H+ [cytosol] + L-valine [cytosol]

1149. Xanthine diffusion extracellular to periplasm
   Xanthine [extracellular space] ⇌ Xanthine [periplasm]

1150. xanthine transport in via proton symport, periplasmatic
   H+ [periplasm] + Xanthine [periplasm] → H+ [cytosol] + Xanthine [cytosol]

1151. aldehydo-D-xylose diffusion extracellular to periplasm
   aldehydo-D-xylose [extracellular space] ⇌ aldehydo-D-xylose [periplasm]

1152. D-xylose transport via ABC system, periplasmatic
   ATP [cytosol] + H2O [cytosol] + aldehydo-D-xylose [periplasm] → ADP [cytosol] + H+ [cytosol] + phosphate [cytosol] + aldehydo-D-xylose [cytosol]

1153. D-Xylose Reversible Transport, periplasmatic
   aldehydo-D-xylose [periplasm] ⇌ aldehydo-D-xylose [cytosol]

1154. Zinc diffusion extracellular to periplasm
   Zinc [extracellular space] ⇌ Zinc [periplasm]

1155. zinc transport via ABC system, periplasmatic, EC 3.6.3.5
   ATP [cytosol] + H2O [cytosol] + Zinc [periplasm] → ADP [cytosol] + H+ [cytosol] + phosphate [cytosol] + Zinc [cytosol]

Subsystem: Transport, periplasmatic